Cardiolipin Biosynthesis CL(13:0/i-17:0/20:0/23:0) (SMP0198291)

Organism: Homo sapiens
Category: Metabolic

Description
Cardiolipin (CL) is an important component of the inner mitochondrial membrane where it constitutes about 20% of the total lipid composition. It is essential for the optimal function of numerous enzymes that are involved in mitochondrial energy metabolism (Wikipedia). Cardiolipin biosynthesis occurs mainly in the mitochondria, but there also exists an alternative synthesis route for CDP-diacylglycerol that takes place in the endoplasmic reticulum. This second route may supplement this pathway. All membrane-localized enzymes are coloured dark green in the image. First, dihydroxyacetone phosphate (or glycerone phosphate) from glycolysis is used by the cytosolic enzyme glycerol-3-phosphate dehydrogenase [NAD(+)] to synthesize sn-glycerol 3-phosphate. Second, the mitochondrial outer membrane enzyme glycerol-3-phosphate acyltransferase esterifies an acyl-group to the sn-1 position of sn-glycerol 3-phosphate to form 1-acyl-sn-glycerol 3-phosphate (lysophosphatidic acid or LPA). Third, the enzyme 1-acyl-sn-glycerol-3-phosphate acyltransferase converts LPA into phosphatidic acid (PA or 1,2-diacyl-sn-glycerol 3-phosphate) by esterifying an acyl-group to the sn-2 position of the glycerol backbone. PA is then transferred to the inner mitochondrial membrane to continue cardiolipin synthesis. Fourth, magnesium-dependent phosphatidate cytidylyltransferase catalyzes the conversion of PA into CDP-diacylglycerol. Fifth, CDP-diacylglycerol--glycerol-3-phosphate 3-phosphatidyltransferase synthesizes phosphatidylglycerophosphate (PGP). Sixth, phosphatidylglycerophosphatase and protein-tyrosine phosphatase dephosphorylates PGP to form phosphatidylglycerol (PG). Last, cardiolipin synthase catalyzes the synthesis of cardiolipin by transferring a phosphatidyl group from a second CDP-diacylglycerol to PG. It requires a divalent metal cation cofactor.

References
PMID 16678169, PMID 21173190, PMID 22409430, PMID 18238778, PMID 16460752, PMID 24549054, PMID 7772607, PMID 14702039, PMID 17974005